Transport in an organism or community that the file does not name (part 2 of 2)
Subsystem of SRR9222310.asm1 (Gibbons-Lab/2021_microbiome_course_data), a genome-scale metabolic model of an organism or community that the file does not name. It holds 178 reactions and 129 genes.
The model file names no subsystems; reactions are grouped by the subsystem or pathway that their identifiers have in BiGG, VMH, KEGG or MetaCyc, so a group may be only a fragment of its pathway.

90. Lipoate transport via proton symport (LIPOPBt)
   H+ [extracellular space] + Lipoate [extracellular space] -> H+ [cytosol] + Lipoate [cytosol]
   Genes: k141_61_16

91. Tripeptide transport (LYSGLUGLYtr)
   ATP [cytosol] + H2O [cytosol] + Lysine-glutamine-glycine tripeptide [extracellular space] -> ADP [cytosol] + H+ [cytosol] + Lysine-glutamine-glycine tripeptide [cytosol] + Phosphate [cytosol]

92. MALTHPabc
   ATP [cytosol] + H2O [cytosol] + Maltoheptaose [extracellular space] -> ADP [cytosol] + H+ [cytosol] + Maltoheptaose [cytosol] + Phosphate [cytosol]
   Genes: k141_61_8

93. Maltohexaose transport via ABC system (MALTHXabc)
   ATP [cytosol] + H2O [cytosol] + Maltohexaose [extracellular space] -> ADP [cytosol] + H+ [cytosol] + Maltohexaose [cytosol] + Phosphate [cytosol]
   Genes: k141_61_10 and k141_61_8 and k141_61_9

94. Maltotriose transport via ABC system (MALTTRabc), EC 3.6.3
   ATP [cytosol] + H2O [cytosol] + Maltotriose [extracellular space] -> ADP [cytosol] + H+ [cytosol] + Maltotriose [cytosol] + Phosphate [cytosol]
   Genes: k141_61_9 or (k141_61_10 and k141_61_8 and k141_61_9)

95. Maltose transport via ABC system (MALTabc), EC 3.6.3.19
   ATP [cytosol] + H2O [cytosol] + Maltose [extracellular space] -> ADP [cytosol] + H+ [cytosol] + Maltose [cytosol] + Phosphate [cytosol]
   Genes: k141_61_8 or k141_61_9 or (k141_61_10 and k141_61_9) or (k141_61_10 and k141_61_11 and k141_61_9)

96. Maltose transport via PEP:Pyr PTS (MALTpts)
   Maltose [extracellular space] + Phosphoenolpyruvate [cytosol] -> Maltose 6'-phosphate [cytosol] + Pyruvate [cytosol]
   Genes: k141_64_44 or (k141_68_386 and k141_68_387) or (k141_47_3 and k141_68_386 and k141_68_387)

97. Mannotetraose transport via ABC transporter (MANTTRabc)
   ATP [cytosol] + H2O [cytosol] + Mannotetraose [extracellular space] -> ADP [cytosol] + H+ [cytosol] + Mannotetraose [cytosol] + Phosphate [cytosol]

98. D-mannose transport via PEP:Pyr PTS (MANpts)
   D-Mannose [extracellular space] + Phosphoenolpyruvate [cytosol] -> D-Mannose 6-phosphate [cytosol] + Pyruvate [cytosol]
   Genes: k141_24_45 or k141_68_26 or (k141_24_45 and k141_24_47) or (k141_24_45 and k141_24_50) or (k141_24_46 and k141_24_49) or (k141_24_45 and k141_68_386 and k141_68_387) or (k141_24_46 and k141_68_386 and k141_68_387) or (k141_24_47 and k141_68_386 and k141_68_387) or (k141_68_26 and k141_68_386 and k141_68_387) or (k141_47_3 and k141_68_26 and k141_68_386 and k141_68_387)

99. Melibiose transport (transport mechanism unknown - evidence from biolog data) (MELIB_Et)
   Melibiose [extracellular space] <-> Melibiose [cytosol]

100. Melibiose transport via ABC system (import) (MELIBabc)
   ATP [cytosol] + H2O [cytosol] + Melibiose [extracellular space] -> ADP [cytosol] + H+ [cytosol] + Melibiose [cytosol] + Phosphate [cytosol]
   Genes: k141_61_9

101. D-methionine transport via ABC system (METDabc)
   ATP [cytosol] + H2O [cytosol] + D-Methionine [extracellular space] -> ADP [cytosol] + H+ [cytosol] + D-Methionine [cytosol] + Phosphate [cytosol]
   Genes: (k141_24_25 and k141_24_26) or (k141_24_23 and k141_24_25 and k141_24_26) or (k141_24_22 and k141_54_45 and k141_68_223 and k141_71_31)

102. L-Methionine S-oxide transport via ABC system (METSOX1abc)
   ATP [cytosol] + H2O [cytosol] + L-Methionine Sulfoxide [extracellular space] -> ADP [cytosol] + H+ [cytosol] + L-Methionine Sulfoxide [cytosol] + Phosphate [cytosol]
   Genes: k141_24_26 or (k141_24_23 and k141_24_26)

103. L-Methionine R-oxide transport via ABC system (METSOX2abc)
   ATP [cytosol] + H2O [cytosol] + L-methionine-R-sulfoxide [extracellular space] -> ADP [cytosol] + H+ [cytosol] + L-methionine-R-sulfoxide [cytosol] + Phosphate [cytosol]
   Genes: k141_24_26 or (k141_24_23 and k141_24_26)

104. L methionine R oxide transport via ABC system (METSRabc)
   ATP [cytosol] + H2O [cytosol] + L methionine R oxide [extracellular space] -> ADP [cytosol] + H+ [cytosol] + L methionine R oxide [cytosol] + Phosphate [cytosol]
   Genes: (k141_24_25 and k141_24_26) or (k141_24_22 and k141_54_45 and k141_68_223 and k141_71_31)

105. L methionine S oxide transport via ABC system (METSabc)
   ATP [cytosol] + H2O [cytosol] + L Methionine S oxide [extracellular space] -> ADP [cytosol] + H+ [cytosol] + L Methionine S oxide [cytosol] + Phosphate [cytosol]
   Genes: (k141_24_25 and k141_24_26) or (k141_24_22 and k141_54_45 and k141_68_223 and k141_71_31)

106. L-methionine transport via ABC system (METabc)
   ATP [cytosol] + H2O [cytosol] + L-Methionine [extracellular space] -> ADP [cytosol] + H+ [cytosol] + L-Methionine [cytosol] + Phosphate [cytosol]
   Genes: k141_24_26 or k141_28_100 or k141_28_99 or k141_54_46 or k141_68_222 or k141_68_223 or (k141_24_23 and k141_24_26) or (k141_24_25 and k141_24_26) or (k141_24_23 and k141_24_25 and k141_24_26) or (k141_24_22 and k141_54_45 and k141_68_223 and k141_71_31)

107. D-Mannitol 1-phosphate transport (transport mechanism unknown - evidence from biolog data) (MNL1P_Et)
   D-Mannitol 1-phosphate [extracellular space] <-> D-Mannitol 1-phosphate [cytosol]

108. Mannitol transport via PEP:Pyr PTS (MNLpts)
   D-Mannitol [extracellular space] + Phosphoenolpyruvate [cytosol] -> D-Mannitol 1-phosphate [cytosol] + Pyruvate [cytosol]
   Genes: k141_68_386 and k141_68_387

109. Methanesulfonate transport via ABC system (MSO3abc)
   ATP [cytosol] + H2O [cytosol] + Methanesulfonate [extracellular space] -> ADP [cytosol] + H+ [cytosol] + Methanesulfonate [cytosol] + Phosphate [cytosol]
   Genes: k141_33_148

110. Nitrite transport in via proton symport, reversible (NO2t2r)
   H+ [extracellular space] + Nitrite [extracellular space] -> H+ [cytosol] + Nitrite [cytosol]
   Genes: k141_50_27

111. Octadecenoate transport via proton symport (OCDCEAt2pp)
   H+ [periplasm] + Octadecenoate (n-C18:1) [periplasm] -> H+ [cytosol] + Octadecenoate (n-C18:1) [cytosol]

112. OXAt_1
   Oxalate [extracellular space] <-> Oxalate [cytosol]

113. L phenylalanine reversible transport via proton symport (PHEt2r)
   H+ [extracellular space] + L-Phenylalanine [extracellular space] -> H+ [cytosol] + L-Phenylalanine [cytosol]
   Genes: k141_68_130

114. Phosphate transport via ABC system (PIabc), EC 3.6.3.27
   ATP [cytosol] + H2O [cytosol] + Phosphate [extracellular space] -> ADP [cytosol] + H+ [cytosol] + 2 Phosphate [cytosol]
   Genes: k141_71_10 or k141_71_11 or k141_71_12 or k141_71_8 or k141_71_9 or (k141_71_10 and k141_71_8) or (k141_71_10 and k141_71_11 and k141_71_8) or (k141_71_10 and k141_71_11 and k141_71_12 and k141_71_8) or (k141_71_10 and k141_71_11 and k141_71_12 and k141_71_8 and k141_71_9)

115. Phosphate transport in/out via three Na+ symporter (PIt7)
   3 Sodium [extracellular space] + Phosphate [extracellular space] -> 3 Sodium [cytosol] + Phosphate [cytosol]
   Genes: k141_68_124

116. Propanoyl phosphate transport (transport mechanism unknown - evidence from biolog data) (PPAP_Et)
   Propanoyl phosphate [extracellular space] <-> Propanoyl phosphate [cytosol]

117. Diphosphate transport in via ABC system (PPIabc)
   ATP [cytosol] + H2O [cytosol] + Diphosphate [extracellular space] -> ADP [cytosol] + H+ [cytosol] + Phosphate [cytosol] + Diphosphate [cytosol]
   Genes: k141_71_10 and k141_71_11 and k141_71_12 and k141_71_8 and k141_71_9

118. Tripeptide Opp3 transport (PROHISGLUtr)
   ATP [cytosol] + H2O [cytosol] + Proline-histidine-glutamine tripeptide [extracellular space] -> ADP [cytosol] + H+ [cytosol] + Phosphate [cytosol] + Proline-histidine-glutamine tripeptide [cytosol]
   Genes: k141_33_109 and k141_33_113 and k141_33_114

119. L-proline transport via ABC system (PROabc)
   ATP [cytosol] + H2O [cytosol] + L-Proline [extracellular space] -> ADP [cytosol] + H+ [cytosol] + Phosphate [cytosol] + L-Proline [cytosol]
   Genes: k141_28_100 or k141_28_99 or k141_54_46 or k141_68_222 or k141_68_223 or k141_68_42 or k141_68_479 or k141_71_74 or (k141_71_73 and k141_71_74)

120. Putrescine transport via ABC system (PTRCabc), EC 3.6.3.31
   ATP [cytosol] + H2O [cytosol] + Putrescine [extracellular space] -> ADP [cytosol] + H+ [cytosol] + Phosphate [cytosol] + Putrescine [cytosol]
   Genes: k141_33_38 or k141_49_113 or (k141_33_38 and k141_33_39 and k141_33_40) or (k141_33_38 and k141_33_39 and k141_33_40 and k141_33_41)

121. Riboflavin transport in via proton symport (RIBFLVt2)
   H+ [extracellular space] + Riboflavin C17H20N4O6 [extracellular space] -> H+ [cytosol] + Riboflavin C17H20N4O6 [cytosol]
   Genes: k141_49_111 and k141_49_112 and k141_49_113

122. L-Rhamnose transport (transport mechanism unknown - evidence from biolog data) (RMN_Et)
   L-Rhamnose [extracellular space] <-> L-Rhamnose [cytosol]

123. L-rhamnose transport (ATP-dependent) (RMNabc)
   ATP [cytosol] + H2O [cytosol] + L-Rhamnose [extracellular space] -> ADP [cytosol] + H+ [cytosol] + Phosphate [cytosol] + L-Rhamnose [cytosol]
   Genes: k141_33_113 and k141_33_114

124. Salicin transport via PEP:Pyr PTS (SALCpts)
   Phosphoenolpyruvate [cytosol] + Salicin [extracellular space] -> Pyruvate [cytosol] + Salicin 6-phosphate [cytosol]
   Genes: (k141_64_44 and k141_68_387) or (k141_68_386 and k141_68_387) or (k141_68_132 and k141_68_386 and k141_68_387)

125. SALCt
   Salicylate [extracellular space] <-> Salicylate [cytosol]

126. Tripeptide transport (SERGLUGLNtr)
   ATP [cytosol] + H2O [cytosol] + Serine-glutamine-glycine tripeptide [extracellular space] -> ADP [cytosol] + H+ [cytosol] + Phosphate [cytosol] + Serine-glutamine-glycine tripeptide [cytosol]
   Genes: k141_33_109 and k141_33_113 and k141_33_114

127. L-serine transport via ABC system (periplasm) (SERabcpp)
   ATP [cytosol] + H2O [cytosol] + L-Serine [periplasm] -> ADP [cytosol] + H+ [cytosol] + Phosphate [cytosol] + L-Serine [cytosol]
   Genes: k141_24_78 and k141_24_79 and k141_24_80 and k141_24_81

128. L serine reversible transport via proton symport (SERt2r)
   H+ [extracellular space] + L-Serine [extracellular space] -> H+ [cytosol] + L-Serine [cytosol]
   Genes: k141_68_130

129. Siderophore Mediated Iron Acquisition: Staphyloferrin A transport via ABC (SMIA1abc)
   ATP [cytosol] + H2O [cytosol] + Iron bound extracellular staphyloferrin B [extracellular space] -> ADP [cytosol] + Fe2+ [cytosol] + H+ [cytosol] + Phosphate [cytosol] + Staphyloferrin B [cytosol]
   Genes: k141_68_289

130. STFRNBt
   Staphyloferrin B [cytosol] -> Staphyloferrin B [extracellular space]
   Genes: k141_68_238

131. Siderophore Mediated Iron Acquisition: Staphyloferrin B transport via ABC (SMIA2abc)
   ATP [cytosol] + H2O [cytosol] + Iron bound extracellular staphyloferrin A [extracellular space] -> ADP [cytosol] + Fe2+ [cytosol] + H+ [cytosol] + Phosphate [cytosol] + Staphyloferrin A [cytosol]
   Genes: k141_68_289

132. Siderophore Mediated Iron Acquisition: Staphyloferrin A export (SMIA1Eabc)
   ATP [cytosol] + H2O [cytosol] + Staphyloferrin A [cytosol] -> ADP [cytosol] + H+ [cytosol] + Phosphate [cytosol] + Staphyloferrin A [extracellular space]
   Genes: k141_68_289

133. Sulfate transport in via proton symport (SO4t2)
   H+ [extracellular space] + Sulfate [extracellular space] -> H+ [cytosol] + Sulfate [cytosol]
   Genes: k141_68_304

134. Spermidine transport via ABC system (SPMDabc), EC 3.6.3.31
   ATP [cytosol] + H2O [cytosol] + Spermidine [extracellular space] -> ADP [cytosol] + H+ [cytosol] + Phosphate [cytosol] + Spermidine [cytosol]
   Genes: k141_33_38 or k141_33_40 or (k141_33_38 and k141_33_39 and k141_33_40) or (k141_33_38 and k141_33_39 and k141_33_40 and k141_33_41)

135. Sucrose ABC transporter (periplasm) (SUCRabcpp_syn)
   ATP [cytosol] + H2O [cytosol] + Sucrose [periplasm] -> ADP [cytosol] + H+ [cytosol] + Phosphate [cytosol] + Sucrose [cytosol]
   Genes: k141_61_8

136. Sucrose transport via PEP:Pyr PTS (SUCpts)
   Phosphoenolpyruvate [cytosol] + Sucrose [extracellular space] -> Pyruvate [cytosol] + Sucrose 6-phosphate [cytosol]
   Genes: k141_55_31 or (k141_68_386 and k141_68_387) or (k141_55_31 and k141_68_386 and k141_68_387) or (k141_67_32 and k141_68_386 and k141_68_387) or (k141_68_132 and k141_68_386 and k141_68_387)

137. Sulfate transport via ABC system (SULabc), EC 3.6.3.25
   ATP [cytosol] + H2O [cytosol] + Sulfate [extracellular space] -> ADP [cytosol] + H+ [cytosol] + Phosphate [cytosol] + Sulfate [cytosol]
   Genes: k141_68_177 or k141_68_304 or k141_68_479 or k141_71_52 or (k141_33_39 and k141_68_177 and k141_71_11)

138. Sulfur diffusion (St)
   Sulfur [extracellular space] <-> Sulfur [cytosol]
   Genes: none (spontaneous)

139. Tartrate/succinate antiporter (TARTRt7)
   Succinate [cytosol] + L-tartrate [extracellular space] <-> Succinate [extracellular space] + L-tartrate [cytosol]

140. Taurine transport via ABC system (TAURabc), EC 3.6.3.36
   ATP [cytosol] + H2O [cytosol] + Taurine [extracellular space] -> ADP [cytosol] + H+ [cytosol] + Phosphate [cytosol] + Taurine [cytosol]
   Genes: k141_33_148 or k141_35_11 or k141_46_59 or k141_70_78 or k141_71_64

141. Thiamine transport via ABC system (THMabc)
   ATP [cytosol] + H2O [cytosol] + Thiamin [extracellular space] -> ADP [cytosol] + H+ [cytosol] + Phosphate [cytosol] + Thiamin [cytosol]
   Genes: k141_24_30 or (k141_24_30 and k141_24_31)

142. L threonine reversible transport via proton symport (THRt2r)
   H+ [extracellular space] + L-Threonine [extracellular space] -> H+ [cytosol] + L-Threonine [cytosol]
   Genes: k141_68_130

143. Trehalose  transport via ABC system (TREabc)
   ATP [cytosol] + H2O [cytosol] + Trehalose [extracellular space] -> ADP [cytosol] + H+ [cytosol] + Phosphate [cytosol] + Trehalose [cytosol]
   Genes: k141_61_8 or k141_61_9

144. Trehalose transport via PEP:Pyr PTS (TREpts), EC 2.7.1.69
   Phosphoenolpyruvate [cytosol] + Trehalose [extracellular space] -> Pyruvate [cytosol] + Alpha,alpha'-Trehalose 6-phosphate [cytosol]
   Genes: k141_47_3 or (k141_55_31 and k141_68_386 and k141_68_387) or (k141_67_32 and k141_68_386 and k141_68_387)

145. L tryptophan reversible transport via proton symport (TRPt2r)
   H+ [extracellular space] + L-Tryptophan [extracellular space] -> H+ [cytosol] + L-Tryptophan [cytosol]
   Genes: k141_68_130

146. Thiosulfate permease (TSULP)
   H+ [extracellular space] + Thiosulfate [extracellular space] -> H+ [cytosol] + Thiosulfate [cytosol]
   Genes: k141_50_43

147. Thiosulfate transport via ABC system (TSULabc), EC 3.6.3.25
   ATP [cytosol] + H2O [cytosol] + Thiosulfate [extracellular space] -> ADP [cytosol] + H+ [cytosol] + Phosphate [cytosol] + Thiosulfate [cytosol]
   Genes: k141_68_479

148. L tyrosine reversible transport via proton symport (TYRt2r)
   H+ [extracellular space] + L-Tyrosine [extracellular space] -> H+ [cytosol] + L-Tyrosine [cytosol]
   Genes: k141_68_130

149. Urate permease (URATEt_1)
   H+ [extracellular space] + Urate [extracellular space] -> H+ [cytosol] + Urate [cytosol]
   Genes: k141_35_2

150. Uracil transport in via proton symport (URAt2)
   H+ [extracellular space] + Uracil [extracellular space] -> H+ [cytosol] + Uracil [cytosol]
   Genes: k141_35_2 or k141_68_143

151. L-valine transport via ABC system (VALabc)
   ATP [cytosol] + H2O [cytosol] + L-Valine [extracellular space] -> ADP [cytosol] + H+ [cytosol] + Phosphate [cytosol] + L-Valine [cytosol]
   Genes: k141_28_100 or k141_28_99 or k141_54_46 or k141_68_222 or k141_68_223 or (k141_24_78 and k141_24_79 and k141_24_80 and k141_24_81)

152. L valine reversible transport via proton symport (VALt2r)
   H+ [extracellular space] + L-Valine [extracellular space] -> H+ [cytosol] + L-Valine [cytosol]
   Genes: k141_64_6

153. Xanthine transport in via proton symport (XANt2)
   H+ [extracellular space] + Xanthine [extracellular space] -> H+ [cytosol] + Xanthine [cytosol]
   Genes: k141_35_2

154. D-xylose transport via ABC system (XYLabc)
   ATP [cytosol] + H2O [cytosol] + D-Xylose [extracellular space] -> ADP [cytosol] + H+ [cytosol] + Phosphate [cytosol] + D-Xylose [cytosol]
   Genes: k141_28_70 or (k141_33_113 and k141_33_114)

155. Zinc transport via ABC system (ZNabc), EC 3.6.3.5
   ATP [cytosol] + H2O [cytosol] + Zinc [extracellular space] -> ADP [cytosol] + H+ [cytosol] + Phosphate [cytosol] + Zinc [cytosol]
   Genes: k141_68_355 or (k141_47_5 and k141_47_6) or (k141_28_91 and k141_47_5 and k141_47_6) or (k141_28_91 and k141_68_354 and k141_68_355)

156. Facilitated diffusion (r0963)
   Folate [extracellular space] -> Folate [cytosol]
   Genes: k141_49_111 and k141_49_112 and k141_49_113

157. Acetoin transport via ABC system (ACTNabc)
   R Acetoin [extracellular space] + ATP [cytosol] + H2O [cytosol] -> R Acetoin [cytosol] + ADP [cytosol] + H+ [cytosol] + Phosphate [cytosol]
   Genes: k141_68_149 or (k141_33_116 and k141_68_149 and k141_68_150)

158. Acetoin efflux  via ABC system (ACTNabc1)
   R Acetoin [cytosol] + ATP [cytosol] + H2O [cytosol] -> R Acetoin [extracellular space] + ADP [cytosol] + H+ [cytosol] + Phosphate [cytosol]
   Genes: k141_33_116 and k141_68_149 and k141_68_150

159. Choline transport via ABC system (CHLabc)
   ATP [cytosol] + Choline [extracellular space] + H2O [cytosol] -> ADP [cytosol] + Choline [cytosol] + H+ [cytosol] + Phosphate [cytosol]
   Genes: k141_71_74 or (k141_71_73 and k141_71_74)

160. T00114b (CHLabc_rev)
   ATP [cytosol] + Choline [cytosol] + H2O [cytosol] -> ADP [cytosol] + Choline [extracellular space] + H+ [cytosol] + Phosphate [cytosol]
   Genes: k141_71_74

161. Cobalt (Co+2) transport via diffusion (extracellular to cytoplasm) (COBALTt5)
   Co2+ [cytosol] <-> Co2+ [extracellular space]
   Genes: k141_55_44 or k141_56_50

162. Cobalt transport via ABC system (COabc)
   ATP [cytosol] + Co2+ [extracellular space] + H2O [cytosol] -> ADP [cytosol] + Co2+ [cytosol] + H+ [cytosol] + Phosphate [cytosol]
   Genes: k141_24_21 or k141_24_30 or k141_49_112 or (k141_49_111 and k141_49_112 and k141_49_113)

163. Copper transport via ABC system (Cuabc), EC 3.6.3.4
   ATP [cytosol] + Copper [extracellular space] + H2O [cytosol] -> ADP [cytosol] + Copper [cytosol] + H+ [cytosol] + Phosphate [cytosol]
   Genes: k141_54_131

164. Copper export via ATPase (Cut1), EC 3.6.3.4
   ATP [cytosol] + Copper [cytosol] + H2O [cytosol] -> ADP [cytosol] + Copper [extracellular space] + H+ [cytosol] + Phosphate [cytosol]
   Genes: k141_54_131

165. Potassium transport via uniport (facilitated diffusion) (Kt1)
   Potassium [extracellular space] <-> Potassium [cytosol]
   Genes: k141_24_3 or k141_24_32 or k141_28_2 or k141_33_128

166. Ammonium transport out via K+ antiport (NH4t4)
   Potassium [cytosol] + Ammonium [extracellular space] -> Potassium [extracellular space] + Ammonium [cytosol]
   Genes: k141_68_118

167. Magnesium transport via ABC system (MG2abc), EC 3.6.3.2
   ATP [cytosol] + H2O [cytosol] + Magnesium [extracellular space] -> ADP [cytosol] + H+ [cytosol] + Magnesium [cytosol] + Phosphate [cytosol]
   Genes: k141_55_44 or k141_68_179

168. Magnesium transport in/out via permease (no H+) (MGt5)
   Magnesium [cytosol] <-> Magnesium [extracellular space]
   Genes: k141_55_44 or k141_56_50

169. Manganese transport via ABC system (MNabc), EC 3.6.3.35
   ATP [cytosol] + H2O [cytosol] + Manganese [extracellular space] -> ADP [cytosol] + H+ [cytosol] + Manganese [cytosol] + Phosphate [cytosol]
   Genes: k141_55_43 or k141_68_355 or (k141_68_354 and k141_68_355) or (k141_68_353 and k141_68_354 and k141_68_355)

170. T0034b (MNabc_rev), EC 3.6.3.35
   ATP [cytosol] + H2O [cytosol] + Manganese [cytosol] -> ADP [cytosol] + H+ [cytosol] + Manganese [extracellular space] + Phosphate [cytosol]
   Genes: k141_68_354

171. Manganese transport in via proton symport (MNt2)
   H+ [extracellular space] + Manganese [extracellular space] -> H+ [cytosol] + Manganese [cytosol]
   Genes: k141_68_325

172. Mn2t
   2 H+ [extracellular space] + Manganese [cytosol] -> 2 H+ [cytosol] + Manganese [extracellular space]
   Genes: k141_68_325

173. Molybdate transport via ABC system (MOBDabc), EC 3.6.3.29
   ATP [cytosol] + H2O [cytosol] + Molybdate [extracellular space] -> ADP [cytosol] + H+ [cytosol] + Molybdate [cytosol] + Phosphate [cytosol]
   Genes: k141_35_39 or k141_68_479

174. T06232b (MOBDabc_rev), EC 3.6.3.29
   ATP [cytosol] + H2O [cytosol] + Molybdate [cytosol] -> ADP [cytosol] + H+ [cytosol] + Molybdate [extracellular space] + Phosphate [cytosol]
   Genes: k141_35_39

175. Nickel transport via ABC system (NIabc), EC 3.6.3.24
   ATP [cytosol] + H2O [cytosol] + Nickel [extracellular space] -> ADP [cytosol] + H+ [cytosol] + Nickel [cytosol] + Phosphate [cytosol]
   Genes: k141_24_25 or (k141_33_111 and k141_33_148)

176. Nickel transport in/out via permease(noH+) (NIt5)
   Nickel [cytosol] <-> Nickel [extracellular space]

177. D-ribose transport via ABC system (RIBabc), EC 3.6.3.17
   ATP [cytosol] + H2O [cytosol] + D-Ribose [extracellular space] -> ADP [cytosol] + H+ [cytosol] + Phosphate [cytosol] + D-Ribose [cytosol]
   Genes: k141_28_70 or k141_61_8 or (k141_24_78 and k141_28_70)

178. D ribose transport out via ABC system (RIBabc1)
   ATP [cytosol] + H2O [cytosol] + D-Ribose [cytosol] -> ADP [cytosol] + H+ [cytosol] + Phosphate [cytosol] + D-Ribose [extracellular space]
   Genes: k141_24_78 and k141_28_70